A KEGG organism pathway
Organism: Burkholderia oklahomensis C6786 (Prokaryotes > Bacteria > Betaproteobacteria > Burkholderia)
Genes are placed on KEGG's reference pathway by orthology. The organism may not use every step.

## Reaction sequence 1
1. Nitrate => Nitrite. Nitrite + Acceptor + H2O <=> Nitrate + Reduced acceptor (R00798, EC 1.7.99.-). Catalysed by nitrate reductase / nitrite oxidoreductase, alpha subunit: BG90_2799; nitrate reductase / nitrite oxidoreductase, beta subunit: narH (BG90_2798); assimilatory nitrate reductase catalytic subunit: BG90_1076; nitrate reductase gamma subunit: narI (BG90_2796). Alternatively: Nitrate + Hydroquinone <=> Nitrite + Quinone + H2O (R09497, EC 1.7.5.1). Catalysed by nitrate reductase / nitrite oxidoreductase, alpha subunit: BG90_2799; nitrate reductase / nitrite oxidoreductase, beta subunit: narH; nitrate reductase gamma subunit: narI.
2. Nitrite => Ammonia. Ammonia + 3 NAD+ + 2 H2O <=> Nitrite + 3 NADH + 3 H+ (R00787, EC 1.7.1.15, 1.7.1.4). Catalysed by nitrite reductase (NADH) large subunit: nirB (BG90_5193); nitrite reductase (NADH) small subunit: nirD (BG90_5194); nitrite reductase [NAD(P)H] small subunit: nirD (BG90_1075); nitrite reductase [NAD(P)H] large subunit: nirB (BG90_1074).

## Reaction sequence 2 (genes listed for only part of it)
1. Nitrate => Nitrite. Reaction R00798 (BG90_2799, narH, BG90_1076, narI), as in step 1 of reaction sequence 1.
2. Nitrite => Nitric oxide. Nitric oxide + H2O + Ferricytochrome c <=> Nitrite + Ferrocytochrome c + H+ (R00783, EC 1.7.2.1). Catalysed by nitrite reductase (NO-forming): nirK (BG90_4972). Alternatively: Nitric oxide + H2O + Oxidized azurin <=> Nitrite + Reduced azurin + H+ (R00785, EC 1.7.2.1). Catalysed by nitrite reductase (NO-forming): nirK.
3. Nitric oxide => Nitrous oxide. 2 Nitric oxide + 2 Ferrocytochrome c + 2 H+ <=> Nitrous oxide + 2 Ferricytochrome c + H2O (R00294, EC 1.7.2.5). Catalysed by nitric oxide reductase subunit B: BG90_2746.
4. Nitrous oxide => Nitrogen. Reaction R02804. No gene is listed for this step.

The pathway described above: Nitrogen cycle - Burkholderia oklahomensis C6786
KEGG pathway boc01310
Class: Pathway map

## Modules complete in this genome
* Assimilatory nitrate reduction, nitrate => ammonia (M00531)
* Dissimilatory nitrate reduction, nitrate => ammonia (M00530)
